Triacylglycerol Degradation TG(16:0/20:0/20:0) (SMP0012559, PW013422)

Organism: Arabidopsis thaliana
Category: Metabolic

Summary:
In higher plants, the primary seed storage reserve is triacylglycerol rather than carbohydrates. Thus, triacylglycerol degradation is an important pathway from which plants obtain energy for growth. First, triacylglycerol lipase, an enzyme localized to the oil body (storage vacuole) membrane, catalyzes the conversion of a triglyceride into a 1,2-diglyceride. Second, the predicted enzyme diglyceride lipase (coloured orange in the image) is theorized to catalyze the conversion of a 1,2-diglyceride iinto a 2-acylglycerol. Third, a 2-acylglycerol is spontaneously converted into a 1-monoglyceride. Fourth, acylhydrolase catalyzes the conversion of a 1-monoglyceride into glycerol. Fifth, glycerol kinase catalyzes the conversion of glycerol into glycerol 3-phosphate. Sixth, glycerol-3-phosphate dehydrogenase (coloured dark green in the image), localized to the mitochondrial inner membrane, catalyzes the conversion of glycerol 3-phosphate into glycerone phosphate.

Reactions and transport:
1. TG(16:0/20:0/20:0)[iso3] + Water => Arachidic acid + DG(16:0/20:0/0:0) + Hydrogen Ion; catalyst: triacylglycerol lipase (SDP1); EC 3.1.1.3
2. Water + DG(16:0/20:0/0:0) => MG(0:0/20:0/0:0) + Palmitic acid + Hydrogen Ion; catalyst: diglyceride lipase (?); EC 3.1.1.34/3.1.1.79
3. MG(0:0/20:0/0:0) => MG(20:0/0:0/0:0); spontaneous
4. Water + MG(20:0/0:0/0:0) => Glycerol + Arachidic acid + Hydrogen Ion; catalyst: acylhydrolase (DSEL); EC 3.1.1.23
5. Glycerol + Adenosine triphosphate <=> Adenosine diphosphate + Hydrogen Ion + Glycerol 3-phosphate; catalyst: glycerol kinase (NHO1); EC 2.7.1.30
6. Transport: Glycerol 3-phosphate [Cytosol] => Glycerol 3-phosphate [Mitochondrial Inner Membrane]; transporter: glycerol 3-phosphate transporter (?)
7. Glycerol 3-phosphate + an electron-transfer quinone => Glycerone phosphate + electron-transfer quinol; catalyst: glycerol-3-phosphate dehydrogenase (SDP6); EC 1.1.5.3

Linked pathways:
diacylglycerol and triacylglycerol biosynthesis via TG(16:0/20:0/20:0)[iso3]

Proteins:
glycerol kinase (NHO1, Q9M8L4); acylhydrolase (DSEL, O49523); glycerol 3-phosphate transporter (?, Z0Z000); glycerol-3-phosphate dehydrogenase (SDP6, Q9SS48); diglyceride lipase (?, Z0Z000); triacylglycerol lipase (SDP1, Q9LZA6)

Metabolites:
Adenosine diphosphate; Adenosine triphosphate; Arachidic acid; DG(16:0/20:0/0:0); Glycerol; Glycerol 3-phosphate; Glycerone phosphate; Hydrogen Ion; MG(0:0/20:0/0:0); MG(20:0/0:0/0:0); Palmitic acid; TG(16:0/20:0/20:0)[iso3]; Water; an electron-transfer quinone; electron-transfer quinol

References:
PMID 22303259, PMID 21477884, PMID 14756771, PMID 12586344